Lipopolysaccharide Biosynthesis / Recycling in Campylobacter lari RM2100 RM2100 ATCC BAA 1060D
Subsystem of EMBL GEMs Campylobacter lari RM2100 RM2100 ATCC BAA 1060D, a genome-scale metabolic model of Campylobacter lari RM2100 RM2100 ATCC BAA 1060D. It holds 36 reactions and 20 genes.
The model file names no subsystems; reactions are grouped by the subsystem or pathway that their identifiers have in BiGG, VMH, KEGG or MetaCyc, so a group may be only a fragment of its pathway.

reaction | equation | compartment | EC | gene rule | PMID
KDOPS: 3-deoxy -D-manno-octulosonic -acid 8-phosphate synthase | D-Arabinose 5-phosphate + H2O + Phosphoenolpyruvate => 3-Deoxy-D-manno-octulosonate 8-phosphate + Phosphate | cytosol | 2.5.1.55 | WP_041570271.1 | -
KDOPP: 3-deoxy-manno-octulosonate-8-phosphatase | H2O + 3-Deoxy-D-manno-octulosonate 8-phosphate => 3-Deoxy-D-manno-2-octulosonate + Phosphate | cytosol | 3.1.3.45 | WP_012661368.1 | -
S7PI: Sedoheptulose 7-phosphate isomerase | Sedoheptulose 7-phosphate => D-Glycero-D-manno-heptose 7-phosphate | cytosol | 5.3.1.28 | WP_012661209.1 | -
GMHEPK: D-glycero-D-manno-heptose 7-phosphate kinase | ATP + D-Glycero-D-manno-heptose 7-phosphate => ADP + D-Glycero-D-manno-heptose 1,7-bisphosphate + H+ | cytosol | - | WP_012661208.1 | -
GMHEPPA: D-glycero-D-manno-heptose 1,7-bisphosphate phosphatase | D-Glycero-D-manno-heptose 1,7-bisphosphate + H2O => D-Glycero-D-manno-heptose 1-phosphate + Phosphate | cytosol | - | WP_012661206.1 | -
GMHEPAT: D-glycero-D-manno-hepose 1-phosphate adenyltransferase | ATP + D-Glycero-D-manno-heptose 1-phosphate + H+ => ADP-D-glycero-D-manno-heptose + Diphosphate | cytosol | 2.7.7.70 | WP_012661208.1 | -
AGMHE: ADP-D-glycero-D-manno-heptose epimerase | ADP-D-glycero-D-manno-heptose => ADP-L-glycero-D-manno-heptose | cytosol | 5.1.3.20 | WP_012661207.1 | -
HEPT1: Heptosyltransferase I (LPS core synthesis) | ADP-L-glycero-D-manno-heptose + KDO(2)-lipid (A) => ADP + H+ + Heptosyl-kdo2-lipidA | cytosol | 2.4 | - | -
HEPT2: Heptosyltransferase II (LPS core synthesis) | ADP-L-glycero-D-manno-heptose + Heptosyl-kdo2-lipidA => ADP + H+ + Heptosyl-heptosyl-kdo2-lipidA | cytosol | 2 | WP_012661930.1 | -
GLCTR4: Glucosyltransferase (LPS core synthesis) (glucosyl-(1->4Hep1)-heptosyl-(1->3)-heptosyl-(1->5)-kdo2-lipidA) | Heptosyl-heptosyl-kdo2-lipidA + UDPglucose => H+ + UDP + Glucosyl-heptosyl-heptosyl-kdo2-lipidA | cytosol | - | WP_012661948.1 | -
HEPT5: Heptosyltransferase (LPS core synthesis) (heptosyl-(1->3Hep2)-glucosyl-(1->4Hep1)-heptosyl-(1->3)-heptosyl-(1->5)-kdo2-lipidA) | ADP-L-glycero-D-manno-heptose + Glucosyl-heptosyl-heptosyl-kdo2-lipidA => ADP + H+ + Heptosyl-glucosyl-heptosyl-heptosyl-kdo2-lipidA | cytosol | - | - | -
GM1LIPAabcpp: Geobacter metallireucens modelified lipid A transport via ABC system (periplasm) | ATP [cytosol] + H2O [cytosol] + Heptosyl-glucosyl-heptosyl-heptosyl-kdo2-lipidA [cytosol] => ADP [cytosol] + H+ [cytosol] + Phosphate [cytosol] + Heptosyl-glucosyl-heptosyl-heptosyl-kdo2-lipidA [periplasm] | several | - | WP_012661341.1 | -
LA4NTGM1pp: 4-amino-4-deoxy-L-arabinotransferase (LPS lipid A modification, periplasmic face of membrane)) | Undecaprenyl phosphate-4-amino-4-deoxy-L-arabinose + Heptosyl-glucosyl-heptosyl-heptosyl-kdo2-lipidA => Undecaprenyl phosphate + 4-Amino-4-deoxy-L-arabinose modified core oligosaccharide lipid A (G. metallireducens, variant 1) | periplasm | - | - | -
GM1LIPAabctex: G. metallireducens core lipid A transport via ABC system (periplasm to extracellular) | ATP [cytosol] + H2O [cytosol] + 4-Amino-4-deoxy-L-arabinose modified core oligosaccharide lipid A (G. metallireducens, variant 1) [periplasm] => ADP [cytosol] + H+ [cytosol] + Phosphate [cytosol] + 4-Amino-4-deoxy-L-arabinose modified core oligosaccharide lipid A (G. metallireducens, variant 1) [extracellular space] | several | - | - | -
UDCPPtppi: Undecaprenyl phosphate transport (cytoplasm to periplasm) | Undecaprenyl phosphate [periplasm] => Undecaprenyl phosphate [cytosol] | several | - | - | -
OGLT: Galactosyltransferase LPS O antigen biosynthesis | Undecaprenyl phosphate + UDPgalactose => UMP + Undecaprenyl-diphosphate-galactose | cytosol | - | - | -
ORLT: Rhamnosyl transferase LPS O antigen biosynthesis | DTDP-L-rhamnose + Undecaprenyl-diphosphate-galactose => DTDP + H+ + Undecaprenyl-diphosphate-galactose-rhamnose | cytosol | - | - | -
OMLT: Mannosyl transferase LPS O antigen biosynthesis | GDP-D-mannose + Undecaprenyl-diphosphate-galactose-rhamnose => GDP + H+ + Undecaprenyl-diphosphate-galactose-rhamnose-mannose | cytosol | - | - | -
OALT: Abequosyl transferase LPS O antigen biosynthesis | Undecaprenyl-diphosphate-galactose-rhamnose-mannose + CDP-abequose => CDP + H+ + Undecaprenyl diphosphate galactose-rhamnose-mannose-abequose | cytosol | - | - | -
UAGAAT: UDP-N-acetylglucosamine acyltransferase | (R)-3-Hydroxytetradecanoyl-[acyl-carrier protein] + UDP-N-acetyl-D-glucosamine <=> Acyl carrier protein + UDP-3-O-(3-hydroxytetradecanoyl)-N-acetylglucosamine | cytosol | 2.3.1.129 | WP_012662097.1 or (WP_012661032.1 and WP_012662097.1) | -
UHGADA: UDP-3-O-acetylglucosamine deacetylase | H2O + UDP-3-O-(3-hydroxytetradecanoyl)-N-acetylglucosamine => Acetate + UDP-3-O-(3-hydroxytetradecanoyl)-D-glucosamine | cytosol | 3.5.1.108 | - | -
U23GAAT: UDP-3-O-(3-hydroxymyristoyl)glucosamine acyltransferase | (R)-3-Hydroxytetradecanoyl-[acyl-carrier protein] + UDP-3-O-(3-hydroxytetradecanoyl)-D-glucosamine => Acyl carrier protein + H+ + UDP-2,3-bis(3-hydroxytetradecanoyl)glucosamine | cytosol | 2.3.1.191 | - | -
LPADSS: Lipid A disaccaride synthase | 2,3-Bis(3-hydroxytetradecanoyl)-beta-D-glucosaminyl 1-phosphate + UDP-2,3-bis(3-hydroxytetradecanoyl)glucosamine => H+ + Lipid A Disaccharide + UDP | cytosol | 2.4.1.182 | - | -
TDSK: Tetraacyldisaccharide 4'kinase | ATP + Lipid A Disaccharide => ADP + H+ + 2,3,2'3'-Tetrakis(beta-hydroxymyristoyl)-D-glucosaminyl-1,6-beta-D-glucosamine 1,4'-bisphosphate | cytosol | 2.7.1.130 | WP_012661609.1 | -
MOAT: 3-deoxy-D-manno-octulosonic acid transferase | CMP-3-deoxy-D-manno-octulosonate + 2,3,2'3'-Tetrakis(beta-hydroxymyristoyl)-D-glucosaminyl-1,6-beta-D-glucosamine 1,4'-bisphosphate => CMP + H+ + KDO-lipid IV(A) | cytosol | 2.4.99.12 | - | -
MOAT2: 3-deoxy-D-manno-octulosonic acid transferase | CMP-3-deoxy-D-manno-octulosonate + KDO-lipid IV(A) => CMP + H+ + KDO(2)-lipid IV(A) | cytosol | 2.4.99.13 | - | -
EDTXS1: Endotoxin Synthesis (lauroyl transferase) | Dodecanoyl-ACP (n-C12:0ACP) + KDO(2)-lipid IV(A) => Acyl carrier protein + KDO(2)-lipid IV(A) with laurate | cytosol | 2.3.1.241 | WP_012661949.1 | -
EDTXS2: Endotoxin Synthesis (myristoyl transferase) | KDO(2)-lipid IV(A) with laurate + Myristoyl-ACP (n-C14:0ACP) => Acyl carrier protein + KDO(2)-lipid (A) | cytosol | 2.3.1.243 | - | -
LIPAabcpp: Lipid A transport via ABC system (periplasm) | ATP [cytosol] + H2O [cytosol] + KDO(2)-lipid (A) [cytosol] => ADP [cytosol] + H+ [cytosol] + Phosphate [cytosol] + KDO(2)-lipid (A) [periplasm] | several | - | WP_012661341.1 or WP_012661953.1 | -
PETNT161pp: Phosphoethanolamine transferase (c-C16:1) | KDO(2)-lipid (A) + Phosphatidylethanolamine (dihexadec-9enoyl, n-C16:1) => 1,2-Diacyl-sn-glycerol (dihexadec-9-enoyl, n-C16:1) + Phosphoethanolamine KDO(2)-lipid (A) | periplasm | - | WP_012660798.1 | -
ENLIPAtex: Phosphoethanolamine lipid A transport via vector (periplasm to extracellular) | Phosphoethanolamine KDO(2)-lipid (A) [periplasm] => Phosphoethanolamine KDO(2)-lipid (A) [extracellular space] | several | - | - | -
PETNT181pp: Phosphoethanolamine transferase (c-C16:1) | KDO(2)-lipid (A) + Phosphatidylethanolamine (dioctadec-11-enoyl, n-C18:1) => 1,2-Diacyl-sn-glycerol (dioctadec-11-enoyl, n-C18:1) + Phosphoethanolamine KDO(2)-lipid (A) | periplasm | - | WP_012660798.1 | -
USHD: UDP-sugar hydrolase | H2O + UDP-2,3-bis(3-hydroxytetradecanoyl)glucosamine => 2 H+ + 2,3-Bis(3-hydroxytetradecanoyl)-beta-D-glucosaminyl 1-phosphate + UMP | cytosol | 3.6.1.54 | WP_041570402.1 | -
UDPGDC: UDP-glucuronate C-4'' decarboxylase | NAD+ + UDP-D-glucuronate => CO2 + NADH + UDP-4-keto-pyranose | cytosol | 1.1.1.305 | WP_012661937.1 or WP_041570394.1 | -
UDPKAAT: UDP-4''-ketopentose:UDP-4-amino-4-deoxy-L-arabinose aminotransferase | L-Glutamate + UDP-4-keto-pyranose <=> 2-Oxoglutarate + Uridine 5''-diphospho-{beta}-4-deoxy-4-amino-L-arabinose | cytosol | 2.6.1.87 | WP_012661960.1 or WP_012661999.1 | -
ULA4Ntppi: Transport (cytoplasm to periplasm) | Undecaprenyl phosphate-4-amino-4-deoxy-L-arabinose [cytosol] => Undecaprenyl phosphate-4-amino-4-deoxy-L-arabinose [periplasm] | several | - | - | -